Path2Models BMID000000140373: Phenylalanine metabolism
Organism: Thermoplasma acidophilum (strain ATCC 25905 / DSM 1728 / JCM 9062 / NBRC 15155 / AMRC-C165)
5 reactions and 4 genes.
The model assigns no subsystems; reactions are grouped by the KEGG pathway of their KEGG reaction, so a group may be only a fragment of its pathway. Arrows are two-way because the pipeline did not curate directions.

1. L-Phenylalanine:2-oxoglutarate aminotransferase (MNXR32168_i), EC 2.6.1.1, 2.6.1.24, 2.6.1.42, 2.6.1.5, 2.6.1.57, 2.6.1.58, 2.6.1.60, 2.6.1.7, 2.6.1.9
   2-oxoglutarate + L-phenylalanine ⇌ keto-phenylpyruvate + L-glutamate  (intracellular)
   Genes: Ta0021m or Ta0529m

2. L-phenylalanine:NAD+ oxidoreductase (deaminating) (MNXR7121_i), EC 1.4.1.20, 1.4.1.9
   H2O + NAD(+) + L-phenylalanine ⇌ H(+) + NADH(2-) + NH4(+) + keto-phenylpyruvate  (intracellular)
   Genes: Ta0021m or Ta0529m

3. (S)-3-hydroxyacyl-CoA:NAD+ oxidoreductase (MNXR60328_i), EC 1.1.1.157, 1.1.1.35
   H(+) + NADH(2-) + 3-oxoadipyl-CoA(5-) ⇌ 3-hydroxyadipyl-CoA + NAD(+)  (intracellular)
   Genes: Ta0476 or Ta0947

4. L-Phenylalanine:oxygen oxidoreductase (deaminating) (MNXR10200_i), EC 1.4.3.2
   H2O + dioxygen + L-phenylalanine ⇌ NH4(+) + keto-phenylpyruvate + hydrogen peroxide  (intracellular)
   Genes: Ta0021m or Ta0529m

5. L-phenylalanine:pyruvate aminotransferase (MNXR8072_i), EC 2.6.1.58
   pyruvate + L-phenylalanine ⇌ keto-phenylpyruvate + L-alanine zwitterion  (intracellular)
   Genes: Ta0021m or Ta0529m